Terpenoid backbone biosynthesis in Campylobacter jejuni subsp. jejuni NCTC 11168 = ATCC 700819
Subsystem of 192222.6 (emmamglass/ProbioticsAndWomensHealth), a genome-scale metabolic model of Campylobacter jejuni subsp. jejuni NCTC 11168 = ATCC 700819. It holds 10 reactions and 9 genes.
The model file names no subsystems; reactions are grouped by the subsystem or pathway that their identifiers have in BiGG, VMH, KEGG or MetaCyc, so a group may be only a fragment of its pathway.
The model names genes by KEGG entries, such as cje:Cj1104. These are probably homologs, not this organism's own genes.

reaction | equation | compartment | EC | gene rule | PMID
Cdp-Me Kinase | 4--cytidine5-diphospho-2-C-methyl-D-erythritol + ATP <-> 2-phospho-4--cytidine5-diphospho-2-C-methyl-D-erythritol + ADP + H+ | cytosol | 2.7.1.148 | cje:Cj1104 | -
1-Deoxy-D-xylulose-5-phosphate isomeroreductase | 2-C-methyl-D-erythritol4-phosphate + NADP <-> NADPH + H+ + 1-deoxy-D-xylulose5-phosphate | cytosol | 1.1.1.267 | cje:Cj1346c | -
2-C-methyl-D-erythritol 2,4-cyclodiphosphate synthase | 2-C-methyl-D-erythritol2-4-cyclodiphosphate + CMP -> 2-phospho-4--cytidine5-diphospho-2-C-methyl-D-erythritol | cytosol | 4.6.1.12 | cje:Cj1607 | -
(E)-4-hydroxy-3-methylbut-2-en-1-yl-diphosphate:oxidized ferredoxin | 2 H+ + 2-C-methyl-D-erythritol2-4-cyclodiphosphate + 2 Reducedferredoxin <-> H2O + 1-Hydroxy-2-methyl-2-butenyl 4-diphosphate + 2 Oxidizedferredoxin | cytosol | 1.17.7.1 | cje:Cj0686 | -
(E)-4-hydroxy-3-methylbut-2-en-1-yl diphosphate reductase | 1-Hydroxy-2-methyl-2-butenyl 4-diphosphate + NADH + H+ -> DMAPP + H2O + NAD | cytosol | 1.17.1.2 | thep:DYI95_005535 or cje:Cj0894c | -
(2E,6E)-farnesyl diphosphate synthetase | Isopentenyldiphosphate + DMAPP -> PPi + H+ + Geranyldiphosphate | cytosol | 2.5.1.1 | cje:Cj1644 | -
(2E,6E)-farnesyl diphosphate synthase | Geranyldiphosphate + Isopentenyldiphosphate -> PPi + H+ + Farnesyldiphosphate | cytosol | 2.5.1.10 | cje:Cj1644 | -
(2E,6E)-Farnesyl-Diphosphate:Isopentenyl-Diphosphate Farnesyltranstransferase (Adding 5 Isopentenyl Units) | Farnesyldiphosphate + 5 Isopentenyldiphosphate -> 5 PPi + 5 H+ + Farnesylfarnesylgeraniol | cytosol | 2.5.1.90 | cje:Cj0541 | -
(E)-4-hydroxy-3-methylbut-2-en-1-yl diphosphate reductase | NADPH + H+ + 1-Hydroxy-2-methyl-2-butenyl 4-diphosphate -> H2O + NADP + Isopentenyldiphosphate | cytosol | 1.17.1.2 | thep:DYI95_005535 or cje:Cj0894c | -
Di-Trans,Poly-Cis-Decaprenyl-Diphosphate:Isopentenyl-Diphosphate | 7 Isopentenyldiphosphate + trans,trans,cis-Geranylgeranyl diphosphate -> 7 PPi + 7 H+ + Bactoprenyl diphosphate | cytosol | 2.5.1.31 | cje:Cj0824 | -

Genes: cje:Cj1104, cje:Cj0824, thep:DYI95_005535, cje:Cj0894c, cje:Cj0541, cje:Cj1346c, cje:Cj1644, cje:Cj1607, cje:Cj0686